Glycine, serine, alanine, and threonine metabolism in Bifidobacterium longum longum ATCC 55813
Subsystem of AGORA 1.03 Bifidobacterium longum longum ATCC 55813, a genome-scale metabolic model of Bifidobacterium longum longum ATCC 55813. It holds 15 reactions and 16 genes.

1. L-2-amino-3-oxobutanoate decarboxylation (spontaneous) (AOBUTDs), EC 1.1.1.381
   L-2-amino-3-oxobutanoic acid + H+ -> ammonioacetone + CO2  (cytosol)

2. aspartate kinase, irreversible (ASPKi)
   L-aspartate(1-) + ATP -> 4-Phospho-L-aspartate + ADP  (cytosol)
   Genes: (548480.3.peg.1679 and 548480.3.peg.1680) or 548480.3.peg.1806

3. aspartate-semialdehyde dehydrogenase (ASAD), EC 1.2.1.11
   L-Aspartate 4-semialdehyde + NADP+ + phosphate <-> 4-Phospho-L-aspartate + H+ + NADPH  (cytosol)
   Genes: 548480.3.peg.1681

4. glycine cleavage complex (GCCb), EC 2.1.2.10
   S-Aminomethyldihydrolipoylprotein + 5,6,7,8-Tetrahydrofolate -> Dihydrolipolprotein + 5,10-Methylenetetrahydrofolate + Ammonium  (cytosol)
   Genes: 548480.3.peg.311

5. glycine-cleavage complex (GCCc), EC 1.8.1.4
   Dihydrolipolprotein + NAD+ -> H+ + Lipoylprotein + NADH  (cytosol)
   Genes: 548480.3.peg.149 or 548480.3.peg.311 or 548480.3.peg.311

6. Glycine Hydroxymethyltransferase, Reversible (GHMT2r), EC 2.1.2.1
   L-serine + 5,6,7,8-Tetrahydrofolate <-> Glycine + H2O + 5,10-Methylenetetrahydrofolate  (cytosol)
   Genes: 548480.3.peg.108

7. homoserine dehydrogenase (NADH) (HSDx)
   L-homoserine + NAD+ <-> L-Aspartate 4-semialdehyde + H+ + NADH  (cytosol)
   Genes: 548480.3.peg.1084

8. homoserine dehydrogenase (NADPH) (HSDy), EC 1.1.1.3
   L-homoserine + NADP+ <-> L-Aspartate 4-semialdehyde + H+ + NADPH  (cytosol)
   Genes: 548480.3.peg.1084

9. homoserine kinase (HSK), EC 2.7.1.39
   ATP + L-homoserine -> ADP + H+ + O-phosphonato-L-homoserine(2-)  (cytosol)
   Genes: 548480.3.peg.1085 or 548480.3.peg.1633

10. Threonine Synthase (THRS), EC 4.2.3.1
   H2O + O-phosphonato-L-homoserine(2-) -> phosphate + L-threonine  (cytosol)
   Genes: 548480.3.peg.109

11. Threonine aldolase (THRAi)
   L-threonine -> acetaldehyde + Glycine  (cytosol)
   Genes: 548480.3.peg.178

12. L-Threonine Deaminase (THRD_L), EC 4.3.1.19
   L-threonine -> 2-Oxobutanoate + Ammonium  (cytosol)
   Genes: 548480.3.peg.1581

13. 3-Phospho-D-glycerateNAD+ 2-oxidoreductase (PGCDr)
   3-Phospho-D-glycerate + NAD+ <-> 3-phosphonatooxypyruvate(3-) + H+ + NADH  (cytosol)
   Genes: 548480.3.peg.1336

14. Phosphoserine Transaminase (PSERT), EC 2.6.1.52
   3-phosphonatooxypyruvate(3-) + L-glutamate(1-) -> 2-Oxoglutarate + O-Phospho-L-serine  (cytosol)
   Genes: 548480.3.peg.666

15. Phosphoserine Phosphatase (L-Serine) (PSP_L), EC 3.1.3.3
   H2O + O-Phospho-L-serine -> phosphate + L-serine  (cytosol)
   Genes: 548480.3.peg.810